Fatty acid biosynthesis in Desulfurobacterium thermolithotrophum (strain DSM 11699 / BSA)
Subsystem of Path2Models BMID000000141778, a genome-scale metabolic model of Desulfurobacterium thermolithotrophum (strain DSM 11699 / BSA). It holds 44 reactions and 11 genes.
The model assigns no subsystems; reactions are grouped by the KEGG pathway of their KEGG reaction, so a group may be only a fragment of its pathway. Arrows are two-way because the pipeline did not curate directions.

- H(+) + NADH(2-) + trans-Hexadec-2-enoyl-[acp] ⇌ NAD(+) + palmitoyl-[acyl-carrier protein] in the intracellular. Hexadecanoyl-[acyl-carrier protein]:malonyl-CoA C-acyltransferase(decarboxylating, oxoacyl- and enoyl-reducing) (EC 1.3.1.9, 2.3.1.86), encoded by Dester_0881.
- CO(2) + 3-Oxostearoyl-[acp] + holo-[acyl-carrier protein] ⇌ carboxyacetyl-[acyl-carrier protein] + palmitoyl-[acyl-carrier protein] in the intracellular. R07762 (EC 2.3.1.179, 2.3.1.199, 2.3.1.41), encoded by Dester_0560.
- H(+) + trans-Hexadec-2-enoyl-[acp] + NADPH ⇌ NADP(+) + palmitoyl-[acyl-carrier protein] in the intracellular. Hexadecanoyl-[acyl-carrier protein:malonyl-CoA C-acyltransferase(decarboxylating, oxoacyl- and enoyl-reducing and thioester-hydrolysing) (EC 1.3.1.10, 2.3.1.85), encoded by Dester_0881.
- H(+) + 3-Oxostearoyl-[acp] + NADPH ⇌ 3-Hydroxyoctadecanoyl-[acp] + NADP(+) in the intracellular. R07763 (EC 1.1.1.100), encoded by Dester_1016.
- H2O + (2E)-Octadecenoyl-[acp] ⇌ 3-Hydroxyoctadecanoyl-[acp] in the intracellular. R07764 (EC 4.2.1.134), encoded by Dester_0566.
- H(+) + 3-oxopalmitoyl-[acyl-carrier protein] + NADPH ⇌ (3R)-3-Hydroxypalmitoyl-[acyl-carrier protein] + NADP(+) in the intracellular. (3R)-3-Hydroxypalmitoyl-[acyl-carrier-protein]:NADP+ oxidoreductase (EC 1.1.1.100, 2.3.1.85, 2.3.1.86), encoded by Dester_1016.
- H2O + trans-Hexadec-2-enoyl-[acp] ⇌ (3R)-3-Hydroxypalmitoyl-[acyl-carrier protein] in the intracellular. (3R)-3-Hydroxypalmitoyl-[acyl-carrier-protein] hydro-lyase (EC 2.3.1.85, 2.3.1.86, 4.2.1.59, 4.2.1.61), encoded by Dester_0566.
- H(+) + 3-Oxotetradecanoyl-[acp] + NADPH ⇌ (3R)-3-Hydroxytetradecanoyl-[acyl-carrier protein] + NADP(+) in the intracellular. (3R)-3-Hydroxytetradecanoyl-[acyl-carrier-protein]:NADP+ oxidoreductase (EC 1.1.1.100, 2.3.1.85, 2.3.1.86), encoded by Dester_1016.
- H2O + trans-Tetradec-2-enoyl-[acp] ⇌ (3R)-3-Hydroxytetradecanoyl-[acyl-carrier protein] in the intracellular. (3R)-3-Hydroxypalmitoyl-[acyl-carrier-protein] hydro-lyase (EC 2.3.1.85, 2.3.1.86, 4.2.1.59, 4.2.1.61), encoded by Dester_0566.
- H(+) + 3-Oxododecanoyl-[acp] + NADPH ⇌ (R)-3-Hydroxydodecanoyl-[acp] + NADP(+) in the intracellular. (3R)-3-Hydroxydodecanoyl-[acyl-carrier-protein]:NADP+ oxidoreductase (EC 1.1.1.100, 2.3.1.85, 2.3.1.86), encoded by Dester_1016.
- H2O + trans-Dodec-2-enoyl-[acp] ⇌ (R)-3-Hydroxydodecanoyl-[acp] in the intracellular. (3R)-3-Hydroxybutanoyl-[acyl-carrier-protein] hydro-lyase (EC 2.3.1.85, 2.3.1.86, 4.2.1.58, 4.2.1.59, 4.2.1.60, 4.2.1.61), encoded by Dester_0566.
- H(+) + 3-Oxodecanoyl-[acp] + NADPH ⇌ (3R)-3-Hydroxydecanoyl-[acyl-carrier protein] + NADP(+) in the intracellular. (3R)-3-Hydroxydecanoyl-[acyl-carrier-protein]:NADP+ oxidoreductase (EC 1.1.1.100, 2.3.1.85, 2.3.1.86), encoded by Dester_1016.
- H2O + trans-Dec-2-enoyl-[acp] ⇌ (3R)-3-Hydroxydecanoyl-[acyl-carrier protein] in the intracellular. (3R)-3-Hydroxybutanoyl-[acyl-carrier-protein] hydro-lyase (EC 2.3.1.85, 2.3.1.86, 4.2.1.58, 4.2.1.59, 4.2.1.60, 4.2.1.61), encoded by Dester_0566.
- H(+) + 3-Oxooctanoyl-[acp] + NADPH ⇌ (3R)-3-Hydroxyoctanoyl-[acyl-carrier protein] + NADP(+) in the intracellular. (3R)-3-Hydroxyoctanoyl-[acyl-carrier-protein]:NADP+ oxidoreductase (EC 1.1.1.100, 2.3.1.85, 2.3.1.86), encoded by Dester_1016.
- H2O + trans-Oct-2-enoyl-[acp] ⇌ (3R)-3-Hydroxyoctanoyl-[acyl-carrier protein] in the intracellular. (3R)-3-Hydroxybutanoyl-[acyl-carrier-protein] hydro-lyase (EC 2.3.1.85, 2.3.1.86, 4.2.1.58, 4.2.1.59, 4.2.1.61), encoded by Dester_0566.
- H(+) + 3-Oxohexanoyl-[acp] + NADPH ⇌ (R)-3-Hydroxyhexanoyl-[acp] + NADP(+) in the intracellular. (3R)-3-Hydroxyhexanoyl-[acyl-carrier-protein]:NADP+ oxidoreductase (EC 1.1.1.100, 2.3.1.85, 2.3.1.86), encoded by Dester_1016.
- H2O + trans-Hex-2-enoyl-[acp] ⇌ (R)-3-Hydroxyhexanoyl-[acp] in the intracellular. (3R)-3-Hydroxybutanoyl-[acyl-carrier-protein] hydro-lyase (EC 2.3.1.85, 2.3.1.86, 4.2.1.58, 4.2.1.59), encoded by Dester_0566.
- H(+) + acetoacetyl-[acyl-carrier protein] + NADPH ⇌ NADP(+) + (3R)-3-Hydroxybutanoyl-[acyl-carrier protein] in the intracellular. (3R)-3-Hydroxybutanoyl-[acyl-carrier protein]:NADP+ oxidoreductase (EC 1.1.1.100, 2.3.1.85, 2.3.1.86), encoded by Dester_1016.
- H2O + But-2-enoyl-[acyl-carrier protein] ⇌ (3R)-3-Hydroxybutanoyl-[acyl-carrier protein] in the intracellular. (3R)-3-Hydroxybutanoyl-[acyl-carrier-protein] hydro-lyase (EC 4.2.1.58, 4.2.1.59), encoded by Dester_0566.
- H(+) + trans-Tetradec-2-enoyl-[acp] + NADPH ⇌ NADP(+) + myristoyl-[acyl-carrier protein] in the intracellular. Tetradecanoyl-[acyl-carrier protein]:malonyl-CoA C-acyltransferase(decarboxylating, oxoacyl- and enoyl-reducing and thioester-hydrolysing) (EC 1.3.1.10, 2.3.1.85), encoded by Dester_0881.
- H(+) + NADH(2-) + trans-Tetradec-2-enoyl-[acp] ⇌ myristoyl-[acyl-carrier protein] + NAD(+) in the intracellular. Tetradecanoyl-[acyl-carrier protein]:malonyl-CoA C-acyltransferase(decarboxylating, oxoacyl- and enoyl-reducing) (EC 1.3.1.9, 2.3.1.86), encoded by Dester_0881.
- CO(2) + 3-oxopalmitoyl-[acyl-carrier protein] + holo-[acyl-carrier protein] ⇌ carboxyacetyl-[acyl-carrier protein] + myristoyl-[acyl-carrier protein] in the intracellular. Tetradecanoyl-[acyl-carrier protein]:malonyl-[acyl-carrier-protein] C-acyltransferase (decarboxylating) (EC 2.3.1.179, 2.3.1.180, 2.3.1.41, 2.3.1.85, 2.3.1.86), encoded by Dester_0560.
- acetyl-[acyl-carrier protein] + carboxyacetyl-[acyl-carrier protein] ⇌ acetoacetyl-[acyl-carrier protein] + CO(2) + holo-[acyl-carrier protein] in the intracellular. Acyl-[acyl-carrier-protein]:malonyl-[acyl-carrier-protein] C-acyltransferase (decarboxylating) (EC 2.3.1.179, 2.3.1.180, 2.3.1.41, 2.3.1.85, 2.3.1.86), encoded by Dester_0882 or Dester_0560.
- CoA + acetyl-[acyl-carrier protein] ⇌ acetyl-CoA(4-) + holo-[acyl-carrier protein] in the intracellular. acetyl-CoA:[acyl-carrier-protein] S-acetyltransferase (EC 2.3.1.179, 2.3.1.180, 2.3.1.38, 2.3.1.41, 2.3.1.85, 2.3.1.86), encoded by Dester_0882.
- CO(2) + 3-Oxotetradecanoyl-[acp] + holo-[acyl-carrier protein] ⇌ carboxyacetyl-[acyl-carrier protein] + a dodecanoyl-[acp] in the intracellular. dodecanoyl-[acyl-carrier-protein]:malonyl-[acyl-carrier-protein] C-acyltransferase (decarboxylating) (EC 2.3.1.179, 2.3.1.180, 2.3.1.41, 2.3.1.85, 2.3.1.86), encoded by Dester_0560.
- H(+) + NADH(2-) + trans-Dodec-2-enoyl-[acp] ⇌ a dodecanoyl-[acp] + NAD(+) in the intracellular. Dodecanoyl-[acyl-carrier protein]:malonyl-CoA C-acyltransferase(decarboxylating, oxoacyl- and enoyl-reducing) (EC 1.3.1.9, 2.3.1.86), encoded by Dester_0881.
- H(+) + trans-Dodec-2-enoyl-[acp] + NADPH ⇌ NADP(+) + a dodecanoyl-[acp] in the intracellular. Dodecanoyl-[acyl-carrier protein]: malonyl-CoA C-acyltransferase(decarboxylating, oxoacyl- and enoyl-reducing and thioester-hydrolysing) (EC 1.3.1.10, 2.3.1.85), encoded by Dester_0881.
- H2O + a dodecanoyl-[acp] ⇌ H(+) + laurate + holo-[acyl-carrier protein] in the intracellular. Dodecanoyl-[acyl-carrier-protein] hydrolase (EC 3.1.2.14, 3.1.2.21), no gene assigned.
- CO(2) + 3-Oxododecanoyl-[acp] + holo-[acyl-carrier protein] ⇌ decanoyl-[acyl-carrier protein] + carboxyacetyl-[acyl-carrier protein] in the intracellular. Decanoyl-[acyl-carrier protein]:malonyl-[acyl-carrier-protein] C-acyltransferase (decarboxylating) (EC 2.3.1.179, 2.3.1.180, 2.3.1.41, 2.3.1.85, 2.3.1.86), encoded by Dester_0560.
- H(+) + NADH(2-) + trans-Dec-2-enoyl-[acp] ⇌ decanoyl-[acyl-carrier protein] + NAD(+) in the intracellular. Decanoyl-[acyl-carrier protein]:malonyl-CoA C-acyltransferase(decarboxylating, oxoacyl- and enoyl-reducing) (EC 1.3.1.9, 2.3.1.86), encoded by Dester_0881.
- H(+) + trans-Dec-2-enoyl-[acp] + NADPH ⇌ decanoyl-[acyl-carrier protein] + NADP(+) in the intracellular. Decanoyl-[acyl-carrier protein]:malonyl-CoA C-acyltransferase(decarboxylating, oxoacyl- and enoyl-reducing and thioester-hydrolysing) (EC 1.3.1.10, 2.3.1.85), encoded by Dester_0881.
- H(+) + trans-Oct-2-enoyl-[acp] + NADPH ⇌ NADP(+) + octanoyl-[acyl-carrier protein] in the intracellular. Octanoyl-[acyl-carrier protein]:malonyl-CoA C-acyltransferase(decarboxylating, oxoacyl- and enoyl-reducing and thioester-hydrolysing) (EC 1.3.1.10, 2.3.1.85), encoded by Dester_0881.
- H(+) + trans-Hex-2-enoyl-[acp] + NADPH ⇌ Hexanoyl-[acp] + NADP(+) in the intracellular. Hexanoyl-[acyl-carrier protein]:oxoacyl- and enoyl-reducing and thioester-hydrolysing) (EC 1.3.1.10, 2.3.1.85), encoded by Dester_0881.
- H(+) + NADH(2-) + trans-Hex-2-enoyl-[acp] ⇌ Hexanoyl-[acp] + NAD(+) in the intracellular. Hexanoyl-[acyl-carrier protein]:malonyl-CoA C-acyltransferase(decarboxylating, oxoacyl- and enoyl-reducing) (EC 1.3.1.9, 2.3.1.86), encoded by Dester_0881.
- CO(2) + 3-Oxooctanoyl-[acp] + holo-[acyl-carrier protein] ⇌ carboxyacetyl-[acyl-carrier protein] + Hexanoyl-[acp] in the intracellular. hexanoyl-[acyl-carrier protein]:malonyl-[acyl-carrier-protein] C-acyltransferase (decarboxylating) (EC 2.3.1.179, 2.3.1.180, 2.3.1.41, 2.3.1.85, 2.3.1.86), encoded by Dester_0560.
- CO(2) + 3-Oxodecanoyl-[acp] + holo-[acyl-carrier protein] ⇌ carboxyacetyl-[acyl-carrier protein] + octanoyl-[acyl-carrier protein] in the intracellular. Octanoyl-[acyl-carrier protein]:malonyl-[acyl-carrier-protein] C-acyltransferase (decarboxylating) (EC 2.3.1.179, 2.3.1.180, 2.3.1.41, 2.3.1.85, 2.3.1.86), encoded by Dester_0560.
- CO(2) + 3-Oxohexanoyl-[acp] + holo-[acyl-carrier protein] ⇌ carboxyacetyl-[acyl-carrier protein] + Butyryl-[acp] in the intracellular. butyryl-[acyl-carrier protein]:malonyl-[acyl-carrier-protein] C-acyltransferase (decarboxylating) (EC 2.3.1.179, 2.3.1.180, 2.3.1.41, 2.3.1.85, 2.3.1.86), encoded by Dester_0560.
- H(+) + NADH(2-) + But-2-enoyl-[acyl-carrier protein] ⇌ Butyryl-[acp] + NAD(+) in the intracellular. Butyryl-[acyl-carrier protein]:malonyl-CoA C-acyltransferase(decarboxylating, oxoacyl- and enoyl-reducing) (EC 1.3.1.9, 2.3.1.86), encoded by Dester_0881.
- H(+) + But-2-enoyl-[acyl-carrier protein] + NADPH ⇌ Butyryl-[acp] + NADP(+) in the intracellular. Butyryl-[acyl-carrier protein]:malonyl-CoA C-acyltransferase(decarboxylating, oxoacyl- and enoyl-reducing and thioester-hydrolysing) (EC 1.3.1.10), encoded by Dester_0881.
- H(+) + NADH(2-) + trans-Oct-2-enoyl-[acp] ⇌ NAD(+) + octanoyl-[acyl-carrier protein] in the intracellular. Octanoyl-[acyl-carrier protein]:malonyl-CoA C-acyltransferase(decarboxylating, oxoacyl- and enoyl-reducing) (EC 1.3.1.9, 2.3.1.86), encoded by Dester_0881.
- H(+) + NADH(2-) + (2E)-Octadecenoyl-[acp] ⇌ Octadecanoyl-[acyl-carrier protein] + NAD(+) in the intracellular. R07765 (EC 1.3.1.93), encoded by Dester_0881.
- CoA + carboxyacetyl-[acyl-carrier protein] ⇌ malonyl-CoA(5-) + holo-[acyl-carrier protein] in the intracellular. Malonyl-CoA:[acyl-carrier-protein] S-malonyltransferase (EC 2.3.1.0, 2.3.1.39, 2.3.1.85, 2.3.1.86), encoded by Dester_0289.
- H(+) + malonyl-CoA(5-) + ADP + phosphate ⇌ acetyl-CoA(4-) + ATP + bicarbonate in the intracellular. Acetyl-CoA:carbon-dioxide ligase (ADP-forming) (EC 6.4.1.2), encoded by Dester_0055 or Dester_0056 or Dester_0990 or Dester_1147.
- diphosphate(3-) + AMP + palmitoyl-CoA ⇌ palmitate + CoA + ATP in the intracellular. Palmitate:CoA ligase (AMP-forming) (EC 6.2.1.12, 6.2.1.3), encoded by Dester_0438.